Vitamin B6 metabolism in Enterococcus faecalis DS5
Subsystem of AGORA2 Enterococcus faecalis DS5, a genome-scale metabolic model of Enterococcus faecalis DS5, version 2.01. It holds 7 reactions and 9 genes.

- Water + O-Phospho-4-hydroxy-L-threonine => 4-Hydroxy-L-threonine + hydrogenphosphate in the cytosol. 4-Hydroxy-L-threonine synthase (EC 4.2.3.1), encoded by WP_002362683.1 or EFEG_RS07905. MetaNetX MNXR239.
- 4-Hydroxy-L-threonine + proton <=> 3-Aminopropane-1,2-diol + Carbon dioxide in the cytosol. 4-Hydroxy-L-threonine decarboxylase, encoded by WP_002355939.1.
- D-Erythrose 4-phosphate + Water + Nicotinamide adenine dinucleotide <=> 4-Phospho-D-erythronate + 2 proton + Nicotinamide adenine dinucleotide - reduced in the cytosol. Erythrose 4-phosphate dehydrogenase (EC 1.2.1.72), encoded by 565643.5.2085.peg. MetaNetX MNXR1822.
- 4-Phospho-D-erythronate + Nicotinamide adenine dinucleotide <=> proton + Nicotinamide adenine dinucleotide - reduced + 2-Oxo-3-hydroxy-4-phosphobutanoate in the cytosol. Erythronate 4-phosphate (4per) dehydrogenase (EC 1.1.1.290), encoded by 565643.5.1667_4.peg or 565643.5.1975_4.peg. MetaNetX MNXR4160.
- ATP + Pyridoxamine => ADP + proton + Pyridoxamine 5-phosphate in the cytosol. Pyridoxamine Kinase (EC 2.7.1.35), encoded by EFEG_RS07900 or WP_002364438.1. Rhea 25107; KEGG R02493; MetaNetX MNXR103357.
- ATP + Pyridoxal => ADP + proton + Pyridoxal 5-phosphate in the cytosol. Pyridoxal Kinase (EC 2.7.1.35), encoded by 565643.5.2413_12.peg. Rhea 10227; KEGG R00174; MetaNetX MNXR103361.
- ATP + Pyridoxine => ADP + proton + Pyridoxine 5-phosphate in the cytosol. Pyridoxine Kinase (EC 2.7.1.35), encoded by EFEG_RS07900 or WP_002364438.1. Rhea 25111; KEGG R01909; MetaNetX MNXR103362.

Genes: WP_002362683.1, EFEG_RS07905, 565643.5.2085.peg, WP_002355939.1, 565643.5.1667_4.peg, 565643.5.1975_4.peg, EFEG_RS07900, WP_002364438.1, 565643.5.2413_12.peg